A KEGG organism pathway
Organism: Chryseobacterium manosquense (Prokaryotes > Bacteria > Bacteroidota > Chryseobacterium)
Genes are placed on KEGG's reference pathway by orthology. The organism may not use every step.
Only part of this genome's gene assignments is listed here. (part 2 of 3)

[Reaction sequence 17 (genes listed for only part of it)]
4) (2S,4S)-4-Hydroxy-2,3,4,5-tetrahydrodipicolinate <=> 2,3,4,5-Tetrahydrodipicolinate. 2,3,4,5-Tetrahydrodipicolinate + NAD+ + H2O <=> (2S,4S)-4-Hydroxy-2,3,4,5-tetrahydrodipicolinate + NADH + H+ (R04198, EC 1.17.1.8). Catalysed by 4-hydroxy-tetrahydrodipicolinate reductase: dapB (H0S70_00965). Alternatively: 2,3,4,5-Tetrahydrodipicolinate + NADP+ + H2O <=> (2S,4S)-4-Hydroxy-2,3,4,5-tetrahydrodipicolinate + NADPH + H+ (R04199, EC 1.17.1.8). Catalysed by 4-hydroxy-tetrahydrodipicolinate reductase: dapB.
5) 2,3,4,5-Tetrahydrodipicolinate <=> L-2-Amino-6-oxoheptanedioate. L-2-Amino-6-oxoheptanedioate <=> 2,3,4,5-Tetrahydrodipicolinate + H2O (R04336). Non-enzymatic.
6) L-2-Amino-6-oxoheptanedioate <=> meso-2,6-Diaminoheptanedioate. Reaction R02755.
7) meso-2,6-Diaminoheptanedioate <=> L-Lysine. meso-2,6-Diaminoheptanedioate <=> L-Lysine + CO2 (R00451, EC 4.1.1.20). Catalysed by diaminopimelate decarboxylase: lysA (H0S70_11480).

[Reaction sequence 18 (genes listed for only part of it)]
1) IMP <=> Xanthosine 5'-phosphate. IMP + NAD+ + H2O <=> Xanthosine 5'-phosphate + NADH + H+ (R01130, EC 1.1.1.205). Catalysed by IMP dehydrogenase: guaB (H0S70_08620).
2) Xanthosine 5'-phosphate <=> GMP. ATP + Xanthosine 5'-phosphate + Ammonia <=> AMP + Diphosphate + GMP (R01230, EC 6.3.5.2). Catalysed by GMP synthase (glutamine-hydrolysing): guaA (H0S70_00735). Alternatively: ATP + Xanthosine 5'-phosphate + L-Glutamine + H2O <=> AMP + Diphosphate + GMP + L-Glutamate (R01231, EC 6.3.5.2). Catalysed by GMP synthase (glutamine-hydrolysing): guaA.
3) GMP <=> GDP. ATP + GMP <=> ADP + GDP (R00332, EC 2.7.4.8). Catalysed by guanylate kinase: gmk (H0S70_13240).
4) GDP <=> GTP. Reaction R00330.

[Reaction sequence 19 (genes listed for only part of it)]
1) L-Aspartate <=> Iminoaspartate. L-Aspartate + Oxygen <=> Iminoaspartate + Hydrogen peroxide (R00481, EC 1.4.3.16). Catalysed by L-aspartate oxidase: nadB (H0S70_09795).
2) Iminoaspartate <=> Quinolinate. Quinolinate + 2 H2O + Orthophosphate <=> Iminoaspartate + Glycerone phosphate (R04292, EC 2.5.1.72). Catalysed by quinolinate synthase: nadA (H0S70_13225).
3) Quinolinate <=> Nicotinate D-ribonucleotide. Nicotinate D-ribonucleotide + Diphosphate + CO2 <=> Quinolinate + 5-Phospho-alpha-D-ribose 1-diphosphate (R03348, EC 2.4.2.19). Catalysed by nicotinate-nucleotide pyrophosphorylase (carboxylating): nadC (H0S70_09800).
4) Nicotinate D-ribonucleotide <=> Deamino-NAD+. Reaction R03005.
5) Deamino-NAD+ <=> NAD+. ATP + Deamino-NAD+ + Ammonia <=> AMP + Diphosphate + NAD+ (R00189, EC 6.3.1.5). Catalysed by NAD+ synthase: nadE (H0S70_07575).

[Reaction sequence 20 (genes listed for only part of it)]
1) D-Fructose 6-phosphate <=> D-Glucosamine 6-phosphate. L-Glutamine + D-Fructose 6-phosphate <=> L-Glutamate + D-Glucosamine 6-phosphate (R00768, EC 2.6.1.16). Catalysed by glutamine---fructose-6-phosphate transaminase (isomerizing): glmS (H0S70_00280).
2) D-Glucosamine 6-phosphate <=> alpha-D-Glucosamine 1-phosphate. Reaction R02060.
3) alpha-D-Glucosamine 1-phosphate <=> N-Acetyl-alpha-D-glucosamine 1-phosphate. Reaction R05332.
4) N-Acetyl-alpha-D-glucosamine 1-phosphate <=> UDP-N-acetyl-alpha-D-glucosamine. Reaction R00416.
5) UDP-N-acetyl-alpha-D-glucosamine <=> UDP-N-acetyl-3-(1-carboxyvinyl)-D-glucosamine. Phosphoenolpyruvate + UDP-N-acetyl-alpha-D-glucosamine <=> UDP-N-acetyl-3-(1-carboxyvinyl)-D-glucosamine + Orthophosphate (R00660, EC 2.5.1.7). Catalysed by UDP-N-acetylglucosamine 1-carboxyvinyltransferase: murA (H0S70_06860).
6) UDP-N-acetyl-3-(1-carboxyvinyl)-D-glucosamine <=> UDP-N-acetylmuramate. UDP-N-acetylmuramate + NAD+ <=> UDP-N-acetyl-3-(1-carboxyvinyl)-D-glucosamine + NADH + H+ (R03191, EC 1.3.1.98). Catalysed by UDP-N-acetylmuramate dehydrogenase: murB (H0S70_08385). Alternatively: UDP-N-acetylmuramate + NADP+ <=> UDP-N-acetyl-3-(1-carboxyvinyl)-D-glucosamine + NADPH + H+ (R03192, EC 1.3.1.98). Catalysed by UDP-N-acetylmuramate dehydrogenase: murB.

[Reaction sequence 21 (genes listed for only part of it)]
1) Ammonia <=> L-Glutamine. ATP + L-Glutamate + Ammonia <=> ADP + Orthophosphate + L-Glutamine (R00253, EC 6.3.1.2). Catalysed by glutamine synthetase: H0S70_10960.
2) L-Glutamine <=> Carbamoyl phosphate. 2 ATP + L-Glutamine + HCO3- + H2O <=> 2 ADP + Orthophosphate + L-Glutamate + Carbamoyl phosphate (R00575, EC 6.3.5.5). Catalysed by carbamoyl-phosphate synthase large subunit: carB (H0S70_03705); carbamoyl-phosphate synthase small subunit: carA (H0S70_03695).
3) Carbamoyl phosphate <=> L-Citrulline. Reaction R01398.
4) L-Citrulline <=> N-(L-Arginino)succinate. ATP + L-Citrulline + L-Aspartate <=> AMP + Diphosphate + N-(L-Arginino)succinate (R01954, EC 6.3.4.5). Catalysed by argininosuccinate synthase: argG (H0S70_02475).
5) N-(L-Arginino)succinate <=> L-Arginine. N-(L-Arginino)succinate <=> Fumarate + L-Arginine (R01086, EC 4.3.2.1). Catalysed by argininosuccinate lyase: argH (H0S70_02505).
6) L-Arginine <=> CO2 + Ammonia. Reaction R13308.

[Reaction sequence 22 (genes listed for only part of it)]
1) L-Aspartate <=> 4-Phospho-L-aspartate. Reaction R00480.
2) 4-Phospho-L-aspartate <=> L-Aspartate 4-semialdehyde. Reaction R02291 (H0S70_09815), as in step 2 of reaction sequence 17.
3) L-Aspartate 4-semialdehyde <=> L-Homoserine. Reaction R01773 or R01775.
4) L-Homoserine <=> O-Phospho-L-homoserine. ATP + L-Homoserine <=> ADP + O-Phospho-L-homoserine (R01771, EC 2.7.1.39). Catalysed by homoserine kinase: H0S70_03335.
5) O-Phospho-L-homoserine <=> L-Threonine. O-Phospho-L-homoserine + H2O <=> L-Threonine + Orthophosphate (R01466, EC 4.2.3.1). Catalysed by threonine synthase: thrC (H0S70_03330).

[Reaction sequence 23 (genes listed for only part of it)]
1) Nitrate <=> Nitrite. Reaction R00798.
2) Nitrite <=> Nitric oxide. Nitric oxide + H2O + Ferricytochrome c <=> Nitrite + Ferrocytochrome c + H+ (R00783, EC 1.7.2.1). Catalysed by nitrite reductase (NO-forming): nirK (H0S70_13730). Alternatively: Nitric oxide + H2O + Oxidized azurin <=> Nitrite + Reduced azurin + H+ (R00785, EC 1.7.2.1). Catalysed by nitrite reductase (NO-forming): nirK.
3) Nitric oxide <=> Nitrous oxide. Reaction R00294.
4) Nitrous oxide <=> Nitrogen. Nitrogen + 2 Ferricytochrome c + H2O <=> Nitrous oxide + 2 Ferrocytochrome c + 2 H+ (R02804, EC 1.7.2.4). Catalysed by nitrous-oxide reductase: nosZ (H0S70_08045).

[Reaction sequence 24 (genes listed for only part of it)]
1) Acetyl-CoA <=> Malonyl-CoA. ATP + Acetyl-CoA + HCO3- <=> ADP + Orthophosphate + Malonyl-CoA (R00742, EC 6.4.1.2). Catalysed by acetyl-CoA carboxylase, biotin carboxylase subunit: accC (H0S70_08270); acetyl-CoA carboxylase carboxyl transferase subunit alpha: H0S70_08205; acetyl-CoA carboxylase carboxyl transferase subunit beta: accD (H0S70_10325); acetyl-CoA carboxylase biotin carboxyl carrier protein: accB (H0S70_08275).
2) Malonyl-CoA <=> Malonyl-[acyl-carrier protein]. Malonyl-CoA + Acyl-carrier protein <=> CoA + Malonyl-[acyl-carrier protein] (R01626, EC 2.3.1.39). Catalysed by [acyl-carrier-protein] S-malonyltransferase: fabD (H0S70_09530).
3) From the substrate of step 1: Acetyl-CoA <=> Acetyl-[acyl-carrier protein]. Reaction R01624.
4) Acetyl-[acyl-carrier protein] + Malonyl-[acyl-carrier protein] <=> Acetoacetyl-[acp]. Reaction R04355 (fabF), as in step 1 of reaction sequence 1.

[Reaction sequence 25 (genes listed for only part of it)]
1) GMP <=> Guanosine. GMP + H2O <=> Guanosine + Orthophosphate (R01227, EC 3.1.3.5). Catalysed by 5'/3'-nucleotidase: surE (H0S70_10705).
2) Guanosine <=> Guanine. Guanosine + Orthophosphate <=> Guanine + alpha-D-Ribose 1-phosphate (R02147, EC 2.4.2.1). Catalysed by purine-nucleoside phosphorylase: deoD (H0S70_12400).
3) Guanine <=> Xanthine. Reaction R01676.
4) Xanthine <=> Urate. Reaction R02103 or R02107.

[Reaction sequence 26 (genes listed for only part of it)]
1) UDP-N-acetyl-alpha-D-glucosamine <=> UDP-N-acetyl-2-amino-2-deoxy-D-glucuronate. Reaction R00421.
2) UDP-N-acetyl-2-amino-2-deoxy-D-glucuronate <=> UDP-N-acetyl-D-galactosaminuronic acid (R08706, EC 5.1.3.45). Catalysed by UDP-N-acetylglucosamine/UDP-N-acetyl-alpha-D-glucosaminouronate 4-epimerase: H0S70_13300.
3) From the substrate of step 1: UDP-N-acetyl-alpha-D-glucosamine <=> UDP-N-acetyl-D-galactosamine (R00418, EC 5.1.3.7). Catalysed by UDP-N-acetylglucosamine/UDP-N-acetyl-alpha-D-glucosaminouronate 4-epimerase: H0S70_13300.
4) UDP-N-acetyl-D-galactosamine <=> UDP-N-acetyl-D-galactosaminuronic acid. Reaction R06894.

[Further reactions]
* (S)-Methylmalonyl-CoA <=> (R)-Methylmalonyl-CoA. (R)-Methylmalonyl-CoA <=> (S)-Methylmalonyl-CoA (R02765, EC 5.1.99.1). Catalysed by methylmalonyl-CoA/ethylmalonyl-CoA epimerase: mce (H0S70_05880).
* (2S)-Ethylmalonyl-CoA <=> (2R)-Ethylmalonyl-CoA (R09979, EC 5.1.99.1). Catalysed by methylmalonyl-CoA/ethylmalonyl-CoA epimerase: mce.
* 2-Oxoglutarate <=> L-Glutamate. L-Glutamate + NADP+ + H2O <=> 2-Oxoglutarate + Ammonia + NADPH + H+ (R00248, EC 1.4.1.4). Catalysed by glutamate dehydrogenase (NADP+): gdhA (H0S70_11065).
* D-Erythrose 4-phosphate + Glycerone phosphate <=> Sedoheptulose 1,7-bisphosphate. Sedoheptulose 1,7-bisphosphate <=> Glycerone phosphate + D-Erythrose 4-phosphate (R01829, EC 4.1.2.13). Catalysed by fructose-bisphosphate aldolase, class II: fbaA; fructose-bisphosphate aldolase, class I: H0S70_11670.
* GTP <=> Formamidopyrimidine nucleoside triphosphate. GTP + H2O <=> Formamidopyrimidine nucleoside triphosphate (R00428, EC 3.5.4.16). Catalysed by GTP cyclohydrolase IA: folE (H0S70_12890).
* Formamidopyrimidine nucleoside triphosphate <=> 2,5-Diaminopyrimidine nucleoside triphosphate. Formamidopyrimidine nucleoside triphosphate + H2O <=> 2,5-Diaminopyrimidine nucleoside triphosphate + Formate (R05046, EC 3.5.4.16). Catalysed by GTP cyclohydrolase IA: folE.
* 2,5-Diaminopyrimidine nucleoside triphosphate <=> 2,5-Diamino-6-(5'-triphosphoryl-3',4'-trihydroxy-2'-oxopentyl)-amino-4-oxopyrimidine (R05048, EC 3.5.4.16). Catalysed by GTP cyclohydrolase IA: folE.
* 2,5-Diamino-6-(5'-triphosphoryl-3',4'-trihydroxy-2'-oxopentyl)-amino-4-oxopyrimidine <=> 7,8-Dihydroneopterin 3'-triphosphate. 7,8-Dihydroneopterin 3'-triphosphate + H2O <=> 2,5-Diamino-6-(5'-triphosphoryl-3',4'-trihydroxy-2'-oxopentyl)-amino-4-oxopyrimidine (R04639, EC 3.5.4.16). Catalysed by GTP cyclohydrolase IA: folE.
* 7,8-Dihydroneopterin <=> 6-(Hydroxymethyl)-7,8-dihydropterin. 7,8-Dihydroneopterin <=> Glycolaldehyde + 6-(Hydroxymethyl)-7,8-dihydropterin (R03504, EC 4.1.2.25). Catalysed by 7,8-dihydroneopterin aldolase/epimerase/oxygenase: folB (H0S70_13220).
* 6-(Hydroxymethyl)-7,8-dihydropterin <=> 6-Hydroxymethyl-7,8-dihydropterin diphosphate. ATP + 6-(Hydroxymethyl)-7,8-dihydropterin <=> AMP + 6-Hydroxymethyl-7,8-dihydropterin diphosphate (R03503, EC 2.7.6.3). Catalysed by 2-amino-4-hydroxy-6-hydroxymethyldihydropteridine diphosphokinase: folK (H0S70_08345).
* 6-(Hydroxymethyl)-7,8-dihydropterin <=> Dihydropteroate. 6-(Hydroxymethyl)-7,8-dihydropterin + 4-Aminobenzoate <=> Dihydropteroate + H2O (R03066, EC 2.5.1.15). Catalysed by dihydropteroate synthase: folP (H0S70_05030).
* 6-Hydroxymethyl-7,8-dihydropterin diphosphate <=> Dihydropteroate. 6-Hydroxymethyl-7,8-dihydropterin diphosphate + 4-Aminobenzoate <=> Diphosphate + Dihydropteroate (R03067, EC 2.5.1.15). Catalysed by dihydropteroate synthase: folP.
* Isopentenyl diphosphate <=> Dimethylallyl diphosphate (R01123, EC 5.3.3.2). Catalysed by isopentenyl-diphosphate Delta-isomerase: idi (H0S70_00530).
* Isochorismate <=> 2-Succinyl-5-enolpyruvyl-6-hydroxy-3-cyclohexene-1-carboxylate. Isochorismate + 2-Oxoglutarate <=> 2-Succinyl-5-enolpyruvyl-6-hydroxy-3-cyclohexene-1-carboxylate + CO2 (R08165, EC 2.2.1.9). Catalysed by 2-succinyl-5-enolpyruvyl-6-hydroxy-3-cyclohexene-1-carboxylate synthase: menD (H0S70_10260).
* (1R,6R)-6-Hydroxy-2-succinylcyclohexa-2,4-diene-1-carboxylate <=> 2-Succinylbenzoate. 2-Succinylbenzoate + H2O <=> (1R,6R)-6-Hydroxy-2-succinylcyclohexa-2,4-diene-1-carboxylate (R04031, EC 4.2.1.113). Catalysed by o-succinylbenzoate synthase: menC (H0S70_13670).
* L-2-Aminoadipate 6-semialdehyde <=> L-2-Aminoadipate (R13037). Catalysed by L-aminoadipate-semialdehyde dehydrogenase: H0S70_03765.
* UDP-N-acetyl-alpha-D-glucosamine <=> UDP-3-O-(3-hydroxytetradecanoyl)-N-acetylglucosamine. (3R)-3-Hydroxytetradecanoyl-[acyl-carrier protein] + UDP-N-acetyl-alpha-D-glucosamine <=> Acyl-carrier protein + UDP-3-O-(3-hydroxytetradecanoyl)-N-acetylglucosamine (R04567, EC 2.3.1.129). Catalysed by UDP-N-acetylglucosamine acyltransferase: lpxA (H0S70_13600).
* UDP-2,3-bis(3-hydroxytetradecanoyl)glucosamine + Lipid X <=> Lipid A disaccharide. UDP-2,3-bis(3-hydroxytetradecanoyl)glucosamine + Lipid X <=> UDP + Lipid A disaccharide (R04606, EC 2.4.1.182). Catalysed by lipid-A-disaccharide synthase: lpxB (H0S70_08750).
* Lipid A disaccharide <=> 2,3,2'3'-Tetrakis(3-hydroxytetradecanoyl)-D-glucosaminyl-1,6-beta-D-glucosamine 1,4'-bisphosphate. ATP + Lipid A disaccharide <=> ADP + 2,3,2'3'-Tetrakis(3-hydroxytetradecanoyl)-D-glucosaminyl-1,6-beta-D-glucosamine 1,4'-bisphosphate (R04657, EC 2.7.1.130). Catalysed by tetraacyldisaccharide 4'-kinase: lpxK (H0S70_08480).
* alpha-D-Glucose 6-phosphate <=> beta-D-Glucose 6-phosphate (R02739, EC 5.3.1.9). Catalysed by glucose-6-phosphate isomerase: pgi.
* Malonyl-[acp] methyl ester <=> 3-Ketoglutaryl-[acp] methyl ester. Malonyl-[acp] methyl ester + Malonyl-[acyl-carrier protein] <=> 3-Ketoglutaryl-[acp] methyl ester + CO2 + Acyl-carrier protein (R10115, EC 2.3.1.179). Catalysed by 3-oxoacyl-[acyl-carrier-protein] synthase II: fabF.
* 3-Ketoglutaryl-[acp] methyl ester <=> 3-Hydroxyglutaryl-[acp] methyl ester. 3-Ketoglutaryl-[acp] methyl ester + NADPH + H+ <=> 3-Hydroxyglutaryl-[acp] methyl ester + NADP+ (R10116, EC 1.1.1.100). Catalysed by 3-oxoacyl-[acyl-carrier protein] reductase: fabG.
* Glutaryl-[acp] methyl ester <=> 3-Ketopimeloyl-[acp] methyl ester. Glutaryl-[acp] methyl ester + Malonyl-[acyl-carrier protein] <=> 3-Ketopimeloyl-[acp] methyl ester + CO2 + Acyl-carrier protein (R10119, EC 2.3.1.179). Catalysed by 3-oxoacyl-[acyl-carrier-protein] synthase II: fabF.
* 3-Ketopimeloyl-[acp] methyl ester <=> 3-Hydroxypimeloyl-[acp] methyl ester. 3-Ketopimeloyl-[acp] methyl ester + NADPH + H+ <=> 3-Hydroxypimeloyl-[acp] methyl ester + NADP+ (R10120, EC 1.1.1.100). Catalysed by 3-oxoacyl-[acyl-carrier protein] reductase: fabG.
* GTP <=> 2,5-Diamino-6-(5-phospho-D-ribosylamino)pyrimidin-4(3H)-one. GTP + 4 H2O <=> Formate + 2,5-Diamino-6-(5-phospho-D-ribosylamino)pyrimidin-4(3H)-one + 2 Orthophosphate (R00425, EC 3.5.4.25). Catalysed by GTP cyclohydrolase II: ribA (H0S70_12405); 3,4-dihydroxy 2-butanone 4-phosphate synthase / GTP cyclohydrolase II: ribB (H0S70_13105).
* 2,5-Diamino-6-(5-phospho-D-ribosylamino)pyrimidin-4(3H)-one <=> 5-Amino-6-(5'-phosphoribosylamino)uracil. 2,5-Diamino-6-(5-phospho-D-ribosylamino)pyrimidin-4(3H)-one + H2O <=> 5-Amino-6-(5'-phosphoribosylamino)uracil + Ammonia (R03459, EC 3.5.4.26). Catalysed by diaminohydroxyphosphoribosylaminopyrimidine deaminase / 5-amino-6-(5-phosphoribosylamino)uracil reductase: ribD (H0S70_05915).
* 5-Amino-6-(5'-phosphoribosylamino)uracil <=> 5-Amino-6-(5'-phospho-D-ribitylamino)uracil. 5-Amino-6-(5'-phospho-D-ribitylamino)uracil + NADP+ <=> 5-Amino-6-(5'-phosphoribosylamino)uracil + NADPH + H+ (R03458, EC 1.1.1.193). Catalysed by diaminohydroxyphosphoribosylaminopyrimidine deaminase / 5-amino-6-(5-phosphoribosylamino)uracil reductase: ribD.
* D-Ribulose 5-phosphate <=> L-3,4-Dihydroxybutan-2-one 4-phosphate. D-Ribulose 5-phosphate <=> L-3,4-Dihydroxybutan-2-one 4-phosphate + Formate (R07281, EC 4.1.99.12). Catalysed by 3,4-dihydroxy 2-butanone 4-phosphate synthase / GTP cyclohydrolase II: ribB.
* Riboflavin <=> FMN. ATP + Riboflavin <=> ADP + FMN (R00549, EC 2.7.1.26). Catalysed by riboflavin kinase / FMN adenylyltransferase: H0S70_03450.
* FMN <=> FAD. ATP + FMN <=> Diphosphate + FAD (R00161, EC 2.7.7.2). Catalysed by riboflavin kinase / FMN adenylyltransferase: H0S70_03450.
* Thiamin monophosphate <=> Thiamin diphosphate. ATP + Thiamin monophosphate <=> ADP + Thiamin diphosphate (R00617, EC 2.7.4.16). Catalysed by thiamine-monophosphate kinase: thiL (H0S70_10160).
* 1,4-Dihydroxy-2-naphthoate + all-trans-Polyprenyl diphosphate <=> Demethylmenaquinol. all-trans-Polyprenyl diphosphate + 1,4-Dihydroxy-2-naphthoate <=> Demethylmenaquinol + Diphosphate + CO2 (R10757, EC 2.5.1.74). Catalysed by 1,4-dihydroxy-2-naphthoate polyprenyltransferase: menA (H0S70_04935).
* Demethylmenaquinol <=> Menaquinol. Demethylmenaquinol + S-Adenosyl-L-methionine <=> Menaquinol + S-Adenosyl-L-homocysteine (R09736, EC 2.1.1.163). Catalysed by demethylmenaquinone methyltransferase / 2-methoxy-6-polyprenyl-1,4-benzoquinol methylase: ubiE (H0S70_00490).
* 2-Methoxy-6-all-trans-polyprenyl-1,4-benzoquinol <=> 5-Methoxy-2-methyl-3-(all-trans-polyprenyl)benzene-1,4-diol. S-Adenosyl-L-methionine + 2-Methoxy-6-all-trans-polyprenyl-1,4-benzoquinol <=> S-Adenosyl-L-homocysteine + 5-Methoxy-2-methyl-3-(all-trans-polyprenyl)benzene-1,4-diol (R09737, EC 2.1.1.201). Catalysed by demethylmenaquinone methyltransferase / 2-methoxy-6-polyprenyl-1,4-benzoquinol methylase: ubiE.
* 2-Hydroxy-6-ketononatrienedioate <=> 2-Hydroxy-2,4-pentadienoate. 2-Hydroxy-6-ketononatrienedioate + H2O <=> 2-Hydroxy-2,4-pentadienoate + Fumarate (R06789, EC 3.7.1.14). Catalysed by 2-hydroxy-6-oxonona-2,4-dienedioate hydrolase: H0S70_10430.
* Phenylacetyl-CoA <=> 2-(1,2-Epoxy-1,2-dihydrophenyl)acetyl-CoA. Phenylacetyl-CoA + Oxygen + NADPH + H+ <=> 2-(1,2-Epoxy-1,2-dihydrophenyl)acetyl-CoA + H2O + NADP+ (R09838, EC 1.14.13.149). Catalysed by ring-1,2-phenylacetyl-CoA epoxidase subunit PaaA: paaA (H0S70_12665); ring-1,2-phenylacetyl-CoA epoxidase subunit PaaB: paaB (H0S70_08560); ring-1,2-phenylacetyl-CoA epoxidase subunit PaaC: paaC (H0S70_08565); ring-1,2-phenylacetyl-CoA epoxidase subunit PaaD: paaJ (H0S70_08570); ring-1,2-phenylacetyl-CoA epoxidase subunit PaaE: H0S70_04225.
* 2-Oxepin-2(3H)-ylideneacetyl-CoA <=> 3-Oxo-5,6-dehydrosuberyl-CoA semialdehyde. 2-Oxepin-2(3H)-ylideneacetyl-CoA + H2O <=> 3-Oxo-5,6-dehydrosuberyl-CoA semialdehyde (R09836, EC 3.3.2.12). Catalysed by oxepin-CoA hydrolase / 3-oxo-5,6-dehydrosuberyl-CoA semialdehyde dehydrogenase: paaZ (H0S70_08815).
* 3-Oxo-5,6-dehydrosuberyl-CoA semialdehyde <=> 3-Oxo-5,6-dehydrosuberyl-CoA. 3-Oxo-5,6-dehydrosuberyl-CoA semialdehyde + NADP+ + H2O <=> 3-Oxo-5,6-dehydrosuberyl-CoA + NADPH + H+ (R09820, EC 1.2.1.91). Catalysed by oxepin-CoA hydrolase / 3-oxo-5,6-dehydrosuberyl-CoA semialdehyde dehydrogenase: paaZ.
* 3,4-Dihydroxy-L-phenylalanine <=> 4,5-seco-Dopa. 3,4-Dihydroxy-L-phenylalanine + Oxygen <=> 4,5-seco-Dopa (R08836, EC 1.13.11.-). Catalysed by 4,5-DOPA dioxygenase extradiol: ygiD (H0S70_07630).
* Coproporphyrin III <=> Fe-coproporphyrin III. Fe-coproporphyrin III + 2 H+ <=> Coproporphyrin III + Fe2+ (R11329, EC 4.99.1.9). Catalysed by protoporphyrin/coproporphyrin ferrochelatase: hemH.
* L-Leucine <=> 4-Methyl-2-oxopentanoate. L-Leucine + 2-Oxoglutarate <=> 4-Methyl-2-oxopentanoate + L-Glutamate (R01090, EC 2.6.1.42). Catalysed by branched-chain amino acid aminotransferase: H0S70_05585.
* D-Mannose 6-phosphate <=> D-Mannose 1-phosphate (R01818, EC 5.4.2.8). Catalysed by phosphomannomutase: glmM (H0S70_10935).
* Oxaloacetate <=> L-Aspartate. L-Aspartate + 2-Oxoglutarate <=> Oxaloacetate + L-Glutamate (R00355, EC 2.6.1.1). Catalysed by aspartate aminotransferase: H0S70_04510, H0S70_04890.
* N-Acetyl-L-glutamate <=> N-Acetyl-L-glutamate 5-phosphate. ATP + N-Acetyl-L-glutamate <=> ADP + N-Acetyl-L-glutamate 5-phosphate (R02649, EC 2.7.2.8). Catalysed by acetylglutamate kinase: argB (H0S70_02495).
* 3-Methyl-2-oxobutanoic acid <=> 2-Dehydropantoate. 5,10-Methylenetetrahydrofolate + 3-Methyl-2-oxobutanoic acid + H2O <=> Tetrahydrofolate + 2-Dehydropantoate (R01226, EC 2.1.2.11). Catalysed by 3-methyl-2-oxobutanoate hydroxymethyltransferase: panB (H0S70_11925).
* Pantetheine 4'-phosphate <=> Dephospho-CoA. ATP + Pantetheine 4'-phosphate <=> Diphosphate + Dephospho-CoA (R03035, EC 2.7.7.3). Catalysed by pantetheine-phosphate adenylyltransferase: coaD (H0S70_08470).
* 2-Dehydro-3-deoxy-D-arabino-heptonate 7-phosphate <=> 3-Dehydroquinate. 2-Dehydro-3-deoxy-D-arabino-heptonate 7-phosphate <=> 3-Dehydroquinate + Orthophosphate (R03083, EC 4.2.3.4). Catalysed by 3-dehydroquinate synthase: aroB (H0S70_02180).
* 3-Dehydroquinate <=> 3-Dehydroshikimate. 3-Dehydroquinate <=> 3-Dehydroshikimate + H2O (R03084, EC 4.2.1.10). Catalysed by 3-dehydroquinate dehydratase II: aroQ (H0S70_09200).
* 5-O-(1-Carboxyvinyl)-3-phosphoshikimate <=> Chorismate. 5-O-(1-Carboxyvinyl)-3-phosphoshikimate <=> Chorismate + Orthophosphate (R01714, EC 4.2.3.5). Catalysed by chorismate synthase: aroC (H0S70_13135).
* Acetate <=> Acetyl-CoA. ATP + Acetate + CoA <=> AMP + Diphosphate + Acetyl-CoA (R00235, EC 6.2.1.1). Catalysed by acetyl-CoA synthetase: acs (H0S70_03660).
* 5,10-Methylenetetrahydrofolate <=> 5-Methyltetrahydrofolate. 5-Methyltetrahydrofolate + NAD+ <=> 5,10-Methylenetetrahydrofolate + NADH + H+ (R07168, EC 1.5.1.54). Catalysed by methylenetetrahydrofolate reductase (NADH): metF (H0S70_09110).
* 2-Oxo-3-hydroxy-4-phosphobutanoate <=> O-Phospho-4-hydroxy-L-threonine. O-Phospho-4-hydroxy-L-threonine + 2-Oxoglutarate <=> 2-Oxo-3-hydroxy-4-phosphobutanoate + L-Glutamate (R05085, EC 2.6.1.52). Catalysed by phosphoserine aminotransferase: serC (H0S70_03815).
* Pyridoxine phosphate <=> Pyridoxal phosphate. Pyridoxine phosphate + Oxygen <=> Hydrogen peroxide + Pyridoxal phosphate (R00278, EC 1.4.3.5). Catalysed by pyridoxamine 5'-phosphate oxidase: pdxH (H0S70_06175).
* (R)-5-Diphosphomevalonate <=> Isopentenyl diphosphate. ATP + (R)-5-Diphosphomevalonate <=> ADP + Orthophosphate + Isopentenyl diphosphate + CO2 (R01121, EC 4.1.1.33). Catalysed by diphosphomevalonate decarboxylase: mvaD (H0S70_13800).
* IMP <=> Inosine. IMP + H2O <=> Inosine + Orthophosphate (R01126, EC 3.1.3.5). Catalysed by 5'/3'-nucleotidase: surE.
* AMP <=> Adenosine. AMP + H2O <=> Adenosine + Orthophosphate (R00183, EC 3.1.3.5). Catalysed by 5'/3'-nucleotidase: surE.
* Inosine <=> Hypoxanthine. Inosine + Orthophosphate <=> Hypoxanthine + alpha-D-Ribose 1-phosphate (R01863, EC 2.4.2.1). Catalysed by purine-nucleoside phosphorylase: deoD.
* Thiamin monophosphate <=> Thiamine. Thiamin monophosphate + H2O <=> Thiamine + Orthophosphate (R02135, EC 3.1.3.100). Catalysed by ribosome biogenesis GTPase / thiamine phosphate phosphatase: rsgA (H0S70_02640).
* 2-trans,6-trans-Farnesal <=> Farnesoic acid. 2-trans,6-trans-Farnesal + NAD+ + H2O <=> Farnesoic acid + NADH + H+ (R08146, EC 1.2.1.3). Catalysed by aldehyde dehydrogenase (NAD+): H0S70_02135.
* L-Histidine <=> Urocanate. L-Histidine <=> Urocanate + Ammonia (R01168, EC 4.3.1.3). Catalysed by histidine ammonia-lyase: hutH (H0S70_07665).
* N-Formimino-L-glutamate <=> L-Glutamate. N-Formimino-L-glutamate + H2O <=> L-Glutamate + Formamide (R02285, EC 3.5.3.8). Catalysed by formiminoglutamase: hutG (H0S70_12660).
* Amylose <=> Starch (R02110, EC 2.4.1.18). Catalysed by 1,4-alpha-glucan branching enzyme: glgB (H0S70_06610).
* L-Threonine <=> 2-Oxobutanoate. L-Threonine <=> 2-Oxobutanoate + Ammonia (R00996, EC 4.3.1.19). Catalysed by threonine dehydratase: ilvA (H0S70_05560).
* L-Cystathionine <=> L-Cysteine. L-Cystathionine + H2O <=> L-Cysteine + Ammonia + 2-Oxobutanoate (R01001, EC 4.4.1.1). Catalysed by cystathionine gamma-lyase: H0S70_07590.
* dUTP <=> dUMP. dUTP + H2O <=> dUMP + Diphosphate (R02100, EC 3.6.1.23). Catalysed by dUTP diphosphatase: dut (H0S70_12440).
* 1-(2-Carboxyphenylamino)-1-deoxy-D-ribulose 5-phosphate <=> Indoleglycerol phosphate. 1-(2-Carboxyphenylamino)-1-deoxy-D-ribulose 5-phosphate <=> Indoleglycerol phosphate + CO2 + H2O (R03508, EC 4.1.1.48). Catalysed by indole-3-glycerol phosphate synthase: trpC (H0S70_05185).
* L-Tyrosine <=> 3-(4-Hydroxyphenyl)pyruvate. L-Tyrosine + 2-Oxoglutarate <=> 3-(4-Hydroxyphenyl)pyruvate + L-Glutamate (R00734, EC 2.6.1.1). Catalysed by aspartate aminotransferase: H0S70_04510, H0S70_04890.
* 4-Fumarylacetoacetate <=> Acetoacetate + Fumarate. Acetoacetate + Fumarate <=> 4-Fumarylacetoacetate + H2O (R01364, EC 3.7.1.2). Catalysed by fumarylacetoacetase: fahA (H0S70_00050).
* L-Serine <=> Pyruvate. L-Serine <=> Pyruvate + Ammonia (R00220, EC 4.3.1.19). Catalysed by threonine dehydratase: ilvA.
* 3-Aminopropanal <=> beta-Alanine. 3-Aminopropanal + NAD+ + H2O <=> beta-Alanine + NADH + H+ (R00904, EC 1.2.1.3). Catalysed by aldehyde dehydrogenase (NAD+): H0S70_02135.
* UDP-2-acetamido-2-deoxy-alpha-D-ribo-hex-3-uluronate <=> UDP-2-acetamido-3-amino-2,3-dideoxy-alpha-D-glucuronate. UDP-2-acetamido-2-deoxy-alpha-D-ribo-hex-3-uluronate + L-Glutamate <=> UDP-2-acetamido-3-amino-2,3-dideoxy-alpha-D-glucuronate + 2-Oxoglutarate (R10141, EC 2.6.1.98). Catalysed by UDP-2-acetamido-2-deoxy-ribo-hexuluronate aminotransferase: H0S70_06570.
* Agmatine <=> Putrescine. Agmatine + H2O <=> Putrescine + Urea (R01157, EC 3.5.3.11). Catalysed by agmatinase: speB (H0S70_12790).
* N4-Acetylaminobutanal <=> 4-Acetamidobutanoate. N4-Acetylaminobutanal + NAD+ + H2O <=> 4-Acetamidobutanoate + NADH + H+ (R05050, EC 1.2.1.3). Catalysed by aldehyde dehydrogenase (NAD+): H0S70_02135.
* Sulfate <=> Adenylyl sulfate. ATP + Sulfate <=> Diphosphate + Adenylyl sulfate (R00529, EC 2.7.7.4). Catalysed by sulfate adenylyltransferase subunit 2: cysD (H0S70_02220).
* UDP-alpha-D-galactose <=> UDP-glucose. UDP-glucose <=> UDP-alpha-D-galactose (R00291, EC 5.1.3.2). Catalysed by UDP-glucose 4-epimerase: galE (H0S70_06565).
* 2,5-Dioxopentanoate <=> 2-Oxoglutarate. 2,5-Dioxopentanoate + NADP+ + H2O <=> 2-Oxoglutarate + NADPH + H+ (R00264, EC 1.2.1.3). Catalysed by aldehyde dehydrogenase (NAD+): H0S70_02135.
* 1,6-Anhydro-N-acetyl-beta-muramate <=> N-Acetylmuramic acid 6-phosphate. ATP + 1,6-Anhydro-N-acetyl-beta-muramate + H2O <=> ADP + N-Acetylmuramic acid 6-phosphate (R12755, EC 2.7.1.170). Catalysed by anhydro-N-acetylmuramic acid kinase: H0S70_03515.
* 3-Phosphonooxypyruvate <=> O-Phospho-L-serine. O-Phospho-L-serine + 2-Oxoglutarate <=> 3-Phosphonooxypyruvate + L-Glutamate (R04173, EC 2.6.1.52). Catalysed by phosphoserine aminotransferase: serC.
* Prephenate <=> Phenylpyruvate. Prephenate <=> Phenylpyruvate + H2O + CO2 (R01373, EC 4.2.1.51). Catalysed by prephenate dehydratase: pheA (H0S70_00580).
* Phenylpyruvate <=> L-Phenylalanine. L-Phenylalanine + 2-Oxoglutarate <=> Phenylpyruvate + L-Glutamate (R00694, EC 2.6.1.1). Catalysed by aspartate aminotransferase: H0S70_04510, H0S70_04890.
* Isocitrate <=> Citrate. Citrate <=> Isocitrate (R01324, EC 4.2.1.3). Catalysed by aconitate hydratase A / 2-methylisocitrate dehydratase: H0S70_12160.
* L-Arogenate <=> L-Phenylalanine. L-Arogenate <=> L-Phenylalanine + H2O + CO2 (R00691, EC 4.2.1.51). Catalysed by prephenate dehydratase: pheA.
* L-Glutamate 5-semialdehyde <=> L-Glutamate. L-Glutamate 5-semialdehyde + NADP+ + H2O <=> L-Glutamate + NADPH + H+ (R13148, EC 1.2.1.88). Catalysed by 1-pyrroline-5-carboxylate dehydrogenase: pruA (H0S70_09990).
* O-Acetyl-L-serine + Hydrogen sulfide <=> L-Cysteine. O-Acetyl-L-serine + Hydrogen sulfide <=> L-Cysteine + Acetate (R00897, EC 2.5.1.47). Catalysed by cysteine synthase: cysK (H0S70_07825).
* Starch <=> D-Glucose 1-phosphate. Starch + Orthophosphate <=> Amylose + D-Glucose 1-phosphate (R02111, EC 2.4.1.1). Catalysed by glycogen phosphorylase: glgP (H0S70_02740).

Name of this pathway: Metabolic pathways - Chryseobacterium manosquense
KEGG pathway cmaq01100
